One subsystem of ecModel (SysBioChalmers/EnzymeConstrained_humanModels), a genome-scale metabolic model of Homo sapiens: 348 reactions and 88 genes (part 2 of 2).

reaction | equation | compartment | EC | gene rule | PMID
(No2) | 7.3099e-06 prot_Q6PFW1 [extracellular] + pmet_HMR_7656 [cytosol] => 1D-myo-inositol-bisdiphosphate-tetrakisphosphate [cytosol] + ADP [cytosol] | several | - | PPIP5K1 | -
(No2) | pmet_HMR_7652 [cytosol] + 7.3099e-06 prot_O43314 [extracellular] => 5-pp-inspP5 [cytosol] + ADP [cytosol] | several | - | PPIP5K2 | -
(No3) | pmet_HMR_7652 [cytosol] + 0.0092593 prot_Q96PC2 [extracellular] => 5-pp-inspP5 [cytosol] + ADP [cytosol] | several | - | IP6K3 | -
(No4) | pmet_HMR_7652 [cytosol] + 7.3099e-06 prot_Q6PFW1 [extracellular] => 5-pp-inspP5 [cytosol] + ADP [cytosol] | several | - | PPIP5K1 | -
(No5) | pmet_HMR_7652 [cytosol] + 0.0092593 prot_Q92551 [extracellular] => 5-pp-inspP5 [cytosol] + ADP [cytosol] | several | - | IP6K1 | -
(arm) | 1D-myo-inositol-1,3,4,5-tetrakisphosphate + H2O => pmet_HMR_6565 | cytosol | - | INPP5A or INPP5K | -
(No1) | 9.6848e-07 prot_Q14642 [extracellular] + pmet_HMR_6565 [cytosol] => 1D-myo-inositol-1,3,4-trisphosphate [cytosol] + Pi [cytosol] | several | - | INPP5A | -
(No1) | 1D-myo-inositol-1,3,4-trisphosphate [cytosol] + ATP [cytosol] + 7.7809e-07 prot_Q13572 [extracellular] => 1D-myo-inositol-1,3,4,5-tetrakisphosphate [cytosol] + ADP [cytosol] + H+ [cytosol] | several | - | ITPK1 | -
(No1) | 1D-myo-inositol-1,3,4-trisphosphate [cytosol] + ATP [cytosol] + 7.7809e-07 prot_Q13572 [extracellular] => 1D-myo-inositol-1,3,4,6-tetrakisphosphate [cytosol] + ADP [cytosol] + H+ [cytosol] | several | - | ITPK1 | -
(No1) | 1D-myo-inositol-1,3,4,6-tetrakisphosphate [cytosol] + ATP [cytosol] + 0.00014119 prot_Q8NFU5 [extracellular] => 1D-myo-inositol-1,3,4,5,6-pentakisphosphate [cytosol] + ADP [cytosol] + H+ [cytosol] | several | - | IPMK | -
(No1) | 1D-myo-inositol-1,3,4-trisphosphate [cytosol] + H2O [cytosol] + 3.0547e-05 prot_P49441 [extracellular] => 1D-myo-inositol-3,4-bisphosphate [cytosol] + Pi [cytosol] | several | - | INPP1 | -
(arm) | 1D-myo-inositol-3,4-bisphosphate + H2O => pmet_HMR_6570 | cytosol | - | INPP4A or INPP4B | -
(No1) | 2.8607e-07 prot_Q96PE3 [extracellular] + pmet_HMR_6570 [cytosol] => 1D-myo-inositol-3-phosphate [cytosol] + Pi [cytosol] | several | - | INPP4A | -
(No2) | 2.8607e-07 prot_O15327 [extracellular] + pmet_HMR_6570 [cytosol] => 1D-myo-inositol-3-phosphate [cytosol] + Pi [cytosol] | several | - | INPP4B | -
(No2) | 9.6848e-07 prot_Q9BT40 [extracellular] + pmet_HMR_6565 [cytosol] => 1D-myo-inositol-1,3,4-trisphosphate [cytosol] + Pi [cytosol] | several | - | INPP5K | -
(No2) | pmet_HMR_6563 [cytosol] + 0.00025253 prot_P23677 [extracellular] => 1D-myo-inositol-1,3,4,5-tetrakisphosphate [cytosol] + ADP [cytosol] + H+ [cytosol] | several | - | ITPKA | -
(No3) | pmet_HMR_6563 [cytosol] + 0.00025253 prot_P27987 [extracellular] => 1D-myo-inositol-1,3,4,5-tetrakisphosphate [cytosol] + ADP [cytosol] + H+ [cytosol] | several | - | ITPKB | -
(No2) | 3.2051e-07 prot_Q9BRC7 [extracellular] + pmet_HMR_6559 [cytosol] => 1,2-diacylglycerol-LD-TAG pool [cytosol] + D-myo-inositol-1,4,5-trisphosphate [cytosol] + H+ [cytosol] | several | - | PLCD4 | -
(No3) | 3.2051e-07 prot_Q15111 [extracellular] + pmet_HMR_6559 [cytosol] => 1,2-diacylglycerol-LD-TAG pool [cytosol] + D-myo-inositol-1,4,5-trisphosphate [cytosol] + H+ [cytosol] | several | - | PLCL1 | -
(No4) | 3.2051e-07 prot_P19174 [extracellular] + pmet_HMR_6559 [cytosol] => 1,2-diacylglycerol-LD-TAG pool [cytosol] + D-myo-inositol-1,4,5-trisphosphate [cytosol] + H+ [cytosol] | several | - | PLCG1 | -
(No5) | 3.2051e-07 prot_Q00722 [extracellular] + pmet_HMR_6559 [cytosol] => 1,2-diacylglycerol-LD-TAG pool [cytosol] + D-myo-inositol-1,4,5-trisphosphate [cytosol] + H+ [cytosol] | several | - | PLCB2 | -
(No6) | 3.2051e-07 prot_Q01970 [extracellular] + pmet_HMR_6559 [cytosol] => 1,2-diacylglycerol-LD-TAG pool [cytosol] + D-myo-inositol-1,4,5-trisphosphate [cytosol] + H+ [cytosol] | several | - | PLCB3 | -
(No7) | 3.2051e-07 prot_Q9UPR0 [extracellular] + pmet_HMR_6559 [cytosol] => 1,2-diacylglycerol-LD-TAG pool [cytosol] + D-myo-inositol-1,4,5-trisphosphate [cytosol] + H+ [cytosol] | several | - | PLCL2 | -
(No8) | 3.2051e-07 prot_Q8N3E9 [extracellular] + pmet_HMR_6559 [cytosol] => 1,2-diacylglycerol-LD-TAG pool [cytosol] + D-myo-inositol-1,4,5-trisphosphate [cytosol] + H+ [cytosol] | several | - | PLCD3 | -
(No9) | 3.2051e-07 prot_Q9NQ66 [extracellular] + pmet_HMR_6559 [cytosol] => 1,2-diacylglycerol-LD-TAG pool [cytosol] + D-myo-inositol-1,4,5-trisphosphate [cytosol] + H+ [cytosol] | several | - | ENSG00000182621 | -
(No10) | 3.2051e-07 prot_P51178 [extracellular] + pmet_HMR_6559 [cytosol] => 1,2-diacylglycerol-LD-TAG pool [cytosol] + D-myo-inositol-1,4,5-trisphosphate [cytosol] + H+ [cytosol] | several | - | PLCD1 | -
(No11) | 3.2051e-07 prot_P16885 [extracellular] + pmet_HMR_6559 [cytosol] => 1,2-diacylglycerol-LD-TAG pool [cytosol] + D-myo-inositol-1,4,5-trisphosphate [cytosol] + H+ [cytosol] | several | - | ENSG00000197943 | -
(No2) | 0.00060106 prot_Q5T9C9 [extracellular] + pmet_HMR_6595 [cytosol] => ADP [cytosol] + H+ [cytosol] + phosphatidylinositol-3,4,5-trisphosphate [cytosol] | several | - | PIP5KL1 | -
(No3) | 0.00060106 prot_O60331 [extracellular] + pmet_HMR_6595 [cytosol] => ADP [cytosol] + H+ [cytosol] + phosphatidylinositol-3,4,5-trisphosphate [cytosol] | several | - | PIP5K1C | -
(No2) | pmet_HMR_6553 [cytosol] + 2.8607e-07 prot_Q86T03 [extracellular] => 1-phosphatidyl-1D-myo-inositol-5-phosphate [cytosol] + Pi [cytosol] | several | - | PIP4P1 | -
(No2) | pmet_HMR_6551 [cytosol] + 0.00060106 prot_Q5T9C9 [extracellular] => ADP [cytosol] + H+ [cytosol] + phosphatidylinositol-4,5-bisphosphate [cytosol] | several | - | PIP5KL1 | -
(No3) | pmet_HMR_6551 [cytosol] + 0.00060106 prot_O60331 [extracellular] => ADP [cytosol] + H+ [cytosol] + phosphatidylinositol-4,5-bisphosphate [cytosol] | several | - | PIP5K1C | -
(arm) | 1-phosphatidyl-1D-myo-inositol-4-phosphate + H2O => pmet_HMR_8822 | cytosol | - | PLCB4 or PLCD4 or PLCL1 or PLCG1 or PLCB2 or PLCB3 or PLCL2 or PLCD3 or ENSG00000182621 or PLCD1 or ENSG00000197943 | -
(No1) | 3.2051e-07 prot_Q15147 [extracellular] + pmet_HMR_8822 [cytosol] => 1,2-diacylglycerol-LD-TAG pool [cytosol] + 1D-myo-inositol-1,4-bisphosphate [cytosol] + H+ [cytosol] | several | - | PLCB4 | -
(No2) | 3.2051e-07 prot_Q9BRC7 [extracellular] + pmet_HMR_8822 [cytosol] => 1,2-diacylglycerol-LD-TAG pool [cytosol] + 1D-myo-inositol-1,4-bisphosphate [cytosol] + H+ [cytosol] | several | - | PLCD4 | -
(No3) | 3.2051e-07 prot_Q15111 [extracellular] + pmet_HMR_8822 [cytosol] => 1,2-diacylglycerol-LD-TAG pool [cytosol] + 1D-myo-inositol-1,4-bisphosphate [cytosol] + H+ [cytosol] | several | - | PLCL1 | -
(No4) | 3.2051e-07 prot_P19174 [extracellular] + pmet_HMR_8822 [cytosol] => 1,2-diacylglycerol-LD-TAG pool [cytosol] + 1D-myo-inositol-1,4-bisphosphate [cytosol] + H+ [cytosol] | several | - | PLCG1 | -
(No5) | 3.2051e-07 prot_Q00722 [extracellular] + pmet_HMR_8822 [cytosol] => 1,2-diacylglycerol-LD-TAG pool [cytosol] + 1D-myo-inositol-1,4-bisphosphate [cytosol] + H+ [cytosol] | several | - | PLCB2 | -
(No6) | 3.2051e-07 prot_Q01970 [extracellular] + pmet_HMR_8822 [cytosol] => 1,2-diacylglycerol-LD-TAG pool [cytosol] + 1D-myo-inositol-1,4-bisphosphate [cytosol] + H+ [cytosol] | several | - | PLCB3 | -
(No7) | 3.2051e-07 prot_Q9UPR0 [extracellular] + pmet_HMR_8822 [cytosol] => 1,2-diacylglycerol-LD-TAG pool [cytosol] + 1D-myo-inositol-1,4-bisphosphate [cytosol] + H+ [cytosol] | several | - | PLCL2 | -
(No8) | 3.2051e-07 prot_Q8N3E9 [extracellular] + pmet_HMR_8822 [cytosol] => 1,2-diacylglycerol-LD-TAG pool [cytosol] + 1D-myo-inositol-1,4-bisphosphate [cytosol] + H+ [cytosol] | several | - | PLCD3 | -
(No9) | 3.2051e-07 prot_Q9NQ66 [extracellular] + pmet_HMR_8822 [cytosol] => 1,2-diacylglycerol-LD-TAG pool [cytosol] + 1D-myo-inositol-1,4-bisphosphate [cytosol] + H+ [cytosol] | several | - | ENSG00000182621 | -
(No10) | 3.2051e-07 prot_P51178 [extracellular] + pmet_HMR_8822 [cytosol] => 1,2-diacylglycerol-LD-TAG pool [cytosol] + 1D-myo-inositol-1,4-bisphosphate [cytosol] + H+ [cytosol] | several | - | PLCD1 | -
(No11) | 3.2051e-07 prot_P16885 [extracellular] + pmet_HMR_8822 [cytosol] => 1,2-diacylglycerol-LD-TAG pool [cytosol] + 1D-myo-inositol-1,4-bisphosphate [cytosol] + H+ [cytosol] | several | - | ENSG00000197943 | -
(No2) | 0.00060106 prot_Q5T9C9 [extracellular] + pmet_HMR_8813 [cytosol] => 1-phosphatidyl-1D-myo-inositol-3,4-bisphosphate [cytosol] + ADP [cytosol] + H+ [cytosol] | several | - | PIP5KL1 | -
(No3) | 0.00060106 prot_O60331 [extracellular] + pmet_HMR_8813 [cytosol] => 1-phosphatidyl-1D-myo-inositol-3,4-bisphosphate [cytosol] + ADP [cytosol] + H+ [cytosol] | several | - | PIP5K1C | -
(arm) | 1-phosphatidyl-1D-myo-inositol-3-phosphate + ATP => pmet_HMR_8815 | cytosol | - | PIP5K1A or PIP5KL1 or PIP5K1C | -
(No1) | 0.00060106 prot_Q99755 [extracellular] + pmet_HMR_8815 [cytosol] => ADP [cytosol] + H+ [cytosol] + phosphatidylinositol-3,5-bisphosphate [cytosol] | several | - | PIP5K1A | -
(No2) | 0.00060106 prot_Q5T9C9 [extracellular] + pmet_HMR_8815 [cytosol] => ADP [cytosol] + H+ [cytosol] + phosphatidylinositol-3,5-bisphosphate [cytosol] | several | - | PIP5KL1 | -
(No3) | 0.00060106 prot_O60331 [extracellular] + pmet_HMR_8815 [cytosol] => ADP [cytosol] + H+ [cytosol] + phosphatidylinositol-3,5-bisphosphate [cytosol] | several | - | PIP5K1C | -
(No2) | pmet_HMR_6545 [cytosol] + 2.8607e-07 prot_Q13613 [extracellular] => 1-phosphatidyl-1D-myo-inositol-3-phosphate [cytosol] + Pi [cytosol] | several | - | MTMR1 | -
(No3) | pmet_HMR_6545 [cytosol] + 2.8607e-07 prot_Q13614 [extracellular] => 1-phosphatidyl-1D-myo-inositol-3-phosphate [cytosol] + Pi [cytosol] | several | - | MTMR2 | -
(No4) | pmet_HMR_6545 [cytosol] + 2.8607e-07 prot_Q63HR2 [extracellular] => 1-phosphatidyl-1D-myo-inositol-3-phosphate [cytosol] + Pi [cytosol] | several | - | TNS2 | -
(No5) | pmet_HMR_6545 [cytosol] + 2.8607e-07 prot_Q86UY8 [extracellular] => 1-phosphatidyl-1D-myo-inositol-3-phosphate [cytosol] + Pi [cytosol] | several | - | NT5DC3 | -
(No6) | pmet_HMR_6545 [cytosol] + 2.8607e-07 prot_Q92562 [extracellular] => 1-phosphatidyl-1D-myo-inositol-3-phosphate [cytosol] + Pi [cytosol] | several | - | FIG4 | -
(No7) | 2.8607e-07 prot_Q8TCD5 [extracellular] + pmet_HMR_6545 [cytosol] => 1-phosphatidyl-1D-myo-inositol-3-phosphate [cytosol] + Pi [cytosol] | several | - | NT5C | -
(No8) | 2.8607e-07 prot_Q9BX95 [extracellular] + pmet_HMR_6545 [cytosol] => 1-phosphatidyl-1D-myo-inositol-3-phosphate [cytosol] + Pi [cytosol] | several | - | SGPP1 | -
(No9) | pmet_HMR_6545 [cytosol] + 2.8607e-07 prot_Q05D32 [extracellular] => 1-phosphatidyl-1D-myo-inositol-3-phosphate [cytosol] + Pi [cytosol] | several | - | CTDSPL2 | -
(No10) | pmet_HMR_6545 [cytosol] + 2.8607e-07 prot_Q9Y217 [extracellular] => 1-phosphatidyl-1D-myo-inositol-3-phosphate [cytosol] + Pi [cytosol] | several | - | MTMR6 | -
(No11) | 2.8607e-07 prot_O75319 [extracellular] + pmet_HMR_6545 [cytosol] => 1-phosphatidyl-1D-myo-inositol-3-phosphate [cytosol] + Pi [cytosol] | several | - | DUSP11 | -
(No12) | 2.8607e-07 prot_A2A3K4 [extracellular] + pmet_HMR_6545 [cytosol] => 1-phosphatidyl-1D-myo-inositol-3-phosphate [cytosol] + Pi [cytosol] | several | - | PTPDC1 | -
(No13) | pmet_HMR_6545 [cytosol] + 2.8607e-07 prot_Q8NBV4 [extracellular] => 1-phosphatidyl-1D-myo-inositol-3-phosphate [cytosol] + Pi [cytosol] | several | - | PLPP7 | -
(No14) | pmet_HMR_6545 [cytosol] + 2.8607e-07 prot_Q8NCE2 [extracellular] => 1-phosphatidyl-1D-myo-inositol-3-phosphate [cytosol] + Pi [cytosol] | several | - | MTMR14 | -
(No15) | pmet_HMR_6545 [cytosol] + 2.8607e-07 prot_O15357 [extracellular] => 1-phosphatidyl-1D-myo-inositol-3-phosphate [cytosol] + Pi [cytosol] | several | - | INPPL1 | -
(No16) | pmet_HMR_6545 [cytosol] + 0.00019841 prot_Q10713 [extracellular] => 1-phosphatidyl-1D-myo-inositol-3-phosphate [cytosol] + Pi [cytosol] | several | - | PMPCA | -
(No17) | pmet_HMR_6545 [cytosol] + 1.712e-05 prot_Q9Y2H2 [extracellular] => 1-phosphatidyl-1D-myo-inositol-3-phosphate [cytosol] + Pi [cytosol] | several | - | INPP5F | -
(No18) | 2.8607e-07 prot_Q9NPB1 [extracellular] + pmet_HMR_6545 [cytosol] => 1-phosphatidyl-1D-myo-inositol-3-phosphate [cytosol] + Pi [cytosol] | several | - | NT5M | -
(No19) | pmet_HMR_6545 [cytosol] + 2.8607e-07 prot_Q8IY26 [extracellular] => 1-phosphatidyl-1D-myo-inositol-3-phosphate [cytosol] + Pi [cytosol] | several | - | PLPP6 | -
(No20) | pmet_HMR_6545 [cytosol] + 2.8607e-07 prot_Q9NTJ5 [extracellular] => 1-phosphatidyl-1D-myo-inositol-3-phosphate [cytosol] + Pi [cytosol] | several | - | SACM1L | -
(No21) | pmet_HMR_6545 [cytosol] + 2.8607e-07 prot_Q86V88 [extracellular] => 1-phosphatidyl-1D-myo-inositol-3-phosphate [cytosol] + Pi [cytosol] | several | - | MDP1 | -
(No2) | pmet_HMR_6549 [cytosol] + 2.8607e-07 prot_O15327 [extracellular] => 1-phosphatidyl-1D-myo-inositol-3-phosphate [cytosol] + Pi [cytosol] | several | - | INPP4B | -
(No2) | pmet_HMR_6552 [cytosol] + 0.00012816 prot_Q01968 [extracellular] => 1-phosphatidyl-1D-myo-inositol-4-phosphate [cytosol] + Pi [cytosol] | several | - | OCRL | -
(No3) | pmet_HMR_6552 [cytosol] + 0.00012816 prot_Q9NRR6 [extracellular] => 1-phosphatidyl-1D-myo-inositol-4-phosphate [cytosol] + Pi [cytosol] | several | - | INPP5E | -
(No4) | pmet_HMR_6552 [cytosol] + 0.00012816 prot_O43426 [extracellular] => 1-phosphatidyl-1D-myo-inositol-4-phosphate [cytosol] + Pi [cytosol] | several | - | SYNJ1 | -
(No5) | pmet_HMR_6552 [cytosol] + 0.00012816 prot_P32019 [extracellular] => 1-phosphatidyl-1D-myo-inositol-4-phosphate [cytosol] + Pi [cytosol] | several | - | INPP5B | -
(No2) | pmet_HMR_6554 [cytosol] + 0.026455 prot_Q8TBX8 [extracellular] => ADP [cytosol] + phosphatidylinositol-4,5-bisphosphate [cytosol] | several | - | PIP4K2C | -
(No3) | pmet_HMR_6554 [cytosol] + 0.026455 prot_P78356 [extracellular] => ADP [cytosol] + phosphatidylinositol-4,5-bisphosphate [cytosol] | several | - | PIP4K2B | -
(No2) | 0.00060106 prot_Q5T9C9 [extracellular] + pmet_HMR_6579 [cytosol] => 1-phosphatidyl-1D-myo-inositol-5-phosphate [cytosol] + ADP [cytosol] | several | - | PIP5KL1 | -
(No3) | 0.00060106 prot_O60331 [extracellular] + pmet_HMR_6579 [cytosol] => 1-phosphatidyl-1D-myo-inositol-5-phosphate [cytosol] + ADP [cytosol] | several | - | PIP5K1C | -
(No2) | 2.8607e-07 prot_Q13613 [extracellular] + pmet_HMR_6547 [cytosol] => PI pool [cytosol] + Pi [cytosol] | several | - | MTMR1 | -
(No3) | 2.8607e-07 prot_Q13614 [extracellular] + pmet_HMR_6547 [cytosol] => PI pool [cytosol] + Pi [cytosol] | several | - | MTMR2 | -
(No4) | 2.8607e-07 prot_Q63HR2 [extracellular] + pmet_HMR_6547 [cytosol] => PI pool [cytosol] + Pi [cytosol] | several | - | TNS2 | -
(No5) | 2.8607e-07 prot_Q86UY8 [extracellular] + pmet_HMR_6547 [cytosol] => PI pool [cytosol] + Pi [cytosol] | several | - | NT5DC3 | -
(No6) | 2.8607e-07 prot_Q92562 [extracellular] + pmet_HMR_6547 [cytosol] => PI pool [cytosol] + Pi [cytosol] | several | - | FIG4 | -
(No7) | 2.8607e-07 prot_Q8TCD5 [extracellular] + pmet_HMR_6547 [cytosol] => PI pool [cytosol] + Pi [cytosol] | several | - | NT5C | -
(No8) | 2.8607e-07 prot_Q9BX95 [extracellular] + pmet_HMR_6547 [cytosol] => PI pool [cytosol] + Pi [cytosol] | several | - | SGPP1 | -
(No9) | 2.8607e-07 prot_Q05D32 [extracellular] + pmet_HMR_6547 [cytosol] => PI pool [cytosol] + Pi [cytosol] | several | - | CTDSPL2 | -
(No10) | 2.8607e-07 prot_Q9Y217 [extracellular] + pmet_HMR_6547 [cytosol] => PI pool [cytosol] + Pi [cytosol] | several | - | MTMR6 | -
(No11) | 2.8607e-07 prot_O75319 [extracellular] + pmet_HMR_6547 [cytosol] => PI pool [cytosol] + Pi [cytosol] | several | - | DUSP11 | -
(No12) | 2.8607e-07 prot_A2A3K4 [extracellular] + pmet_HMR_6547 [cytosol] => PI pool [cytosol] + Pi [cytosol] | several | - | PTPDC1 | -
(No13) | 2.8607e-07 prot_Q8NBV4 [extracellular] + pmet_HMR_6547 [cytosol] => PI pool [cytosol] + Pi [cytosol] | several | - | PLPP7 | -
(No14) | 2.8607e-07 prot_Q8NCE2 [extracellular] + pmet_HMR_6547 [cytosol] => PI pool [cytosol] + Pi [cytosol] | several | - | MTMR14 | -
(No15) | 2.8607e-07 prot_O15357 [extracellular] + pmet_HMR_6547 [cytosol] => PI pool [cytosol] + Pi [cytosol] | several | - | INPPL1 | -
(No16) | 0.00019841 prot_Q10713 [extracellular] + pmet_HMR_6547 [cytosol] => PI pool [cytosol] + Pi [cytosol] | several | - | PMPCA | -
(No17) | 1.712e-05 prot_Q9Y2H2 [extracellular] + pmet_HMR_6547 [cytosol] => PI pool [cytosol] + Pi [cytosol] | several | - | INPP5F | -
(No18) | 2.8607e-07 prot_Q9NPB1 [extracellular] + pmet_HMR_6547 [cytosol] => PI pool [cytosol] + Pi [cytosol] | several | - | NT5M | -
(No19) | 2.8607e-07 prot_Q8IY26 [extracellular] + pmet_HMR_6547 [cytosol] => PI pool [cytosol] + Pi [cytosol] | several | - | PLPP6 | -
(No20) | 2.8607e-07 prot_Q9NTJ5 [extracellular] + pmet_HMR_6547 [cytosol] => PI pool [cytosol] + Pi [cytosol] | several | - | SACM1L | -
(No21) | 2.8607e-07 prot_Q86V88 [extracellular] + pmet_HMR_6547 [cytosol] => PI pool [cytosol] + Pi [cytosol] | several | - | MDP1 | -
(No2) | pmet_HMR_6546 [cytosol] + 0.00010028 prot_Q9UBF8 [extracellular] => 1-phosphatidyl-1D-myo-inositol-4-phosphate [cytosol] + ADP [cytosol] + H+ [cytosol] | several | - | PI4KB | -
(No3) | pmet_HMR_6546 [cytosol] + 0.00010028 prot_Q9BTU6 [extracellular] => 1-phosphatidyl-1D-myo-inositol-4-phosphate [cytosol] + ADP [cytosol] + H+ [cytosol] | several | - | PI4K2A | -
(No4) | pmet_HMR_6546 [cytosol] + 0.00010028 prot_P42356 [extracellular] => 1-phosphatidyl-1D-myo-inositol-4-phosphate [cytosol] + ADP [cytosol] + H+ [cytosol] | several | - | PI4KA | -
(No2) | pmet_HMR_6543 [cytosol] + 2.8607e-07 prot_Q13496 [extracellular] => PI pool [cytosol] + Pi [cytosol] | several | - | MTM1 | -
(arm) | ATP + PI pool => pmet_HMR_6580 | Golgi apparatus | - | PIP5K1A or PIP5KL1 or PIP5K1C | -
(No1) | 0.00060106 prot_Q99755 [extracellular] + pmet_HMR_6580 [Golgi apparatus] => 1-phosphatidyl-1D-myo-inositol-5-phosphate [Golgi apparatus] + ADP [Golgi apparatus] | several | - | PIP5K1A | -
(No1) | 1-phosphatidyl-1D-myo-inositol-5-phosphate [Golgi apparatus] + H2O [Golgi apparatus] + 1.0767e-06 prot_P60484 [extracellular] => PI pool [Golgi apparatus] + Pi [Golgi apparatus] | several | - | PTEN | -
(No2) | 0.00060106 prot_Q5T9C9 [extracellular] + pmet_HMR_6580 [Golgi apparatus] => 1-phosphatidyl-1D-myo-inositol-5-phosphate [Golgi apparatus] + ADP [Golgi apparatus] | several | - | PIP5KL1 | -
(No3) | 0.00060106 prot_O60331 [extracellular] + pmet_HMR_6580 [Golgi apparatus] => 1-phosphatidyl-1D-myo-inositol-5-phosphate [Golgi apparatus] + ADP [Golgi apparatus] | several | - | PIP5K1C | -
(arm) | ATP + PI pool => pmet_HMR_6581 | endoplasmic reticulum | - | PIP5K1A or PIP5KL1 or PIP5K1C | -
(No1) | 0.00060106 prot_Q99755 [extracellular] + pmet_HMR_6581 [endoplasmic reticulum] => 1-phosphatidyl-1D-myo-inositol-5-phosphate [endoplasmic reticulum] + ADP [endoplasmic reticulum] | several | - | PIP5K1A | -
(No1) | 1-phosphatidyl-1D-myo-inositol-5-phosphate [endoplasmic reticulum] + H2O [endoplasmic reticulum] + 1.0767e-06 prot_P60484 [extracellular] => PI pool [endoplasmic reticulum] + Pi [endoplasmic reticulum] | several | - | PTEN | -
(No2) | 0.00060106 prot_Q5T9C9 [extracellular] + pmet_HMR_6581 [endoplasmic reticulum] => 1-phosphatidyl-1D-myo-inositol-5-phosphate [endoplasmic reticulum] + ADP [endoplasmic reticulum] | several | - | PIP5KL1 | -
(No3) | 0.00060106 prot_O60331 [extracellular] + pmet_HMR_6581 [endoplasmic reticulum] => 1-phosphatidyl-1D-myo-inositol-5-phosphate [endoplasmic reticulum] + ADP [endoplasmic reticulum] | several | - | PIP5K1C | -
(No1) | 1D-myo-inositol-1,3,4,5-tetrakisphosphate [nucleus] + ATP [nucleus] + 0.00014119 prot_Q8NFU5 [extracellular] => 1D-myo-inositol-1,3,4,5,6-pentakisphosphate [nucleus] + ADP [nucleus] + H+ [nucleus] | several | - | IPMK | -
(No1) | 1D-myo-inositol-1,4,5,6-tetrakisphosphate [nucleus] + ATP [nucleus] + 0.00014119 prot_Q8NFU5 [extracellular] => 1D-myo-inositol-1,3,4,5,6-pentakisphosphate [nucleus] + ADP [nucleus] + H+ [nucleus] | several | - | IPMK | -
(No1) | ATP [nucleus] + D-myo-inositol-1,4,5-trisphosphate [nucleus] + 0.00014119 prot_Q8NFU5 [extracellular] => 1D-myo-inositol-1,4,5,6-tetrakisphosphate [nucleus] + ADP [nucleus] + H+ [nucleus] | several | - | IPMK | -
(No1) | ATP [nucleus] + D-myo-inositol-1,4,5-trisphosphate [nucleus] + 0.00014119 prot_Q8NFU5 [extracellular] => 1D-myo-inositol-1,3,4,5-tetrakisphosphate [nucleus] + ADP [nucleus] + H+ [nucleus] | several | - | IPMK | -
(No1) | H2O [nucleus] + phosphatidylinositol-3,4,5-trisphosphate [nucleus] + 1.0767e-06 prot_P60484 [extracellular] => phosphatidylinositol-4,5-bisphosphate [nucleus] + Pi [nucleus] | several | - | PTEN | -
(arm) | ATP + phosphatidylinositol-4,5-bisphosphate => pmet_HMR_8816 | nucleus | - | PIK3CB or PIK3CA or PIK3CD | -
(No1) | 7.7809e-07 prot_P42338 [extracellular] + pmet_HMR_8816 [nucleus] => ADP [nucleus] + H+ [nucleus] + phosphatidylinositol-3,4,5-trisphosphate [nucleus] | several | - | PIK3CB | -
(No1) | H2O [nucleus] + phosphatidylinositol-3,4,5-trisphosphate [nucleus] + 2.8607e-07 prot_O15357 [extracellular] => 1-phosphatidyl-1D-myo-inositol-3,4-bisphosphate [nucleus] + Pi [nucleus] | several | - | INPPL1 | -
(No1) | 1-phosphatidyl-1D-myo-inositol-3,4-bisphosphate [nucleus] + H2O [nucleus] + 2.8607e-07 prot_Q13496 [extracellular] => 1-phosphatidyl-1D-myo-inositol-4-phosphate [nucleus] + Pi [nucleus] | several | - | MTM1 | -
(No1) | 1-phosphatidyl-1D-myo-inositol-4-phosphate [nucleus] + ATP [nucleus] + 7.7809e-07 prot_O00443 [extracellular] + 7.7809e-07 prot_O00750 [extracellular] => 1-phosphatidyl-1D-myo-inositol-3,4-bisphosphate [nucleus] + ADP [nucleus] + H+ [nucleus] | several | - | PIK3C2A and PIK3C2B | -
(arm) | 1-phosphatidyl-1D-myo-inositol-3,4-bisphosphate + H2O => pmet_HMR_8810 | nucleus | - | INPP4A or INPP4B | -
(No1) | 2.8607e-07 prot_Q96PE3 [extracellular] + pmet_HMR_8810 [nucleus] => 1-phosphatidyl-1D-myo-inositol-3-phosphate [nucleus] + Pi [nucleus] | several | - | INPP4A | -
(No1) | 1-phosphatidyl-1D-myo-inositol-3-phosphate [nucleus] + H2O [nucleus] + 2.8607e-07 prot_Q13496 [extracellular] => PI pool [nucleus] + Pi [nucleus] | several | - | MTM1 | -
(No1) | ATP [nucleus] + PI pool [nucleus] + 0.015035 prot_Q8NEB9 [extracellular] => 1-phosphatidyl-1D-myo-inositol-3-phosphate [nucleus] + ADP [nucleus] + H+ [nucleus] | several | - | PIK3C3 | -
(arm) | 1-phosphatidyl-1D-myo-inositol-3-phosphate + ATP => pmet_HMR_8814 | nucleus | - | PIP5K1A or PIP5KL1 or PIP5K1C | -
(No1) | 0.00060106 prot_Q99755 [extracellular] + pmet_HMR_8814 [nucleus] => 1-phosphatidyl-1D-myo-inositol-3,4-bisphosphate [nucleus] + ADP [nucleus] + H+ [nucleus] | several | - | PIP5K1A | -
(arm) | 1-phosphatidyl-1D-myo-inositol-3,4-bisphosphate + ATP => pmet_HMR_8811 | nucleus | - | PIP5K1A or PIP5KL1 or PIP5K1C | -
(No1) | 0.00060106 prot_Q99755 [extracellular] + pmet_HMR_8811 [nucleus] => ADP [nucleus] + H+ [nucleus] + phosphatidylinositol-3,4,5-trisphosphate [nucleus] | several | - | PIP5K1A | -
(No2) | 0.00060106 prot_Q5T9C9 [extracellular] + pmet_HMR_8811 [nucleus] => ADP [nucleus] + H+ [nucleus] + phosphatidylinositol-3,4,5-trisphosphate [nucleus] | several | - | PIP5KL1 | -
(No3) | 0.00060106 prot_O60331 [extracellular] + pmet_HMR_8811 [nucleus] => ADP [nucleus] + H+ [nucleus] + phosphatidylinositol-3,4,5-trisphosphate [nucleus] | several | - | PIP5K1C | -
(No2) | 0.00060106 prot_Q5T9C9 [extracellular] + pmet_HMR_8814 [nucleus] => 1-phosphatidyl-1D-myo-inositol-3,4-bisphosphate [nucleus] + ADP [nucleus] + H+ [nucleus] | several | - | PIP5KL1 | -
(No3) | 0.00060106 prot_O60331 [extracellular] + pmet_HMR_8814 [nucleus] => 1-phosphatidyl-1D-myo-inositol-3,4-bisphosphate [nucleus] + ADP [nucleus] + H+ [nucleus] | several | - | PIP5K1C | -
(arm) | ATP + PI pool => pmet_HMR_8830 | nucleus | - | PI4K2B or PI4KB or PI4K2A or PI4KA or ENSG00000281028 | -
(No1) | 0.00010028 prot_Q8TCG2 [extracellular] + pmet_HMR_8830 [nucleus] => 1-phosphatidyl-1D-myo-inositol-4-phosphate [nucleus] + ADP [nucleus] + H+ [nucleus] | several | - | PI4K2B | -
(arm) | 1-phosphatidyl-1D-myo-inositol-4-phosphate + ATP => pmet_HMR_8821 | nucleus | - | PIP5K1A or PIP5KL1 or PIP5K1C | -
(No1) | 0.00060106 prot_Q99755 [extracellular] + pmet_HMR_8821 [nucleus] => ADP [nucleus] + H+ [nucleus] + phosphatidylinositol-4,5-bisphosphate [nucleus] | several | - | PIP5K1A | -
(arm) | H2O + phosphatidylinositol-4,5-bisphosphate => pmet_HMR_8817 | nucleus | - | SYNJ2 or OCRL or INPP5E or SYNJ1 or INPP5B | -
(No1) | 0.00012816 prot_O15056 [extracellular] + pmet_HMR_8817 [nucleus] => 1-phosphatidyl-1D-myo-inositol-4-phosphate [nucleus] + Pi [nucleus] | several | - | SYNJ2 | -
(No1) | 1-phosphatidyl-1D-myo-inositol-4-phosphate [nucleus] + H2O [nucleus] + 3.2051e-07 prot_Q9NQ66 [extracellular] => 1,2-diacylglycerol-LD-TAG pool [nucleus] + 1D-myo-inositol-1,4-bisphosphate [nucleus] + H+ [nucleus] | several | - | ENSG00000182621 | -
(No2) | 0.00012816 prot_Q01968 [extracellular] + pmet_HMR_8817 [nucleus] => 1-phosphatidyl-1D-myo-inositol-4-phosphate [nucleus] + Pi [nucleus] | several | - | OCRL | -
(No3) | 0.00012816 prot_Q9NRR6 [extracellular] + pmet_HMR_8817 [nucleus] => 1-phosphatidyl-1D-myo-inositol-4-phosphate [nucleus] + Pi [nucleus] | several | - | INPP5E | -
(No4) | 0.00012816 prot_O43426 [extracellular] + pmet_HMR_8817 [nucleus] => 1-phosphatidyl-1D-myo-inositol-4-phosphate [nucleus] + Pi [nucleus] | several | - | SYNJ1 | -
(No5) | 0.00012816 prot_P32019 [extracellular] + pmet_HMR_8817 [nucleus] => 1-phosphatidyl-1D-myo-inositol-4-phosphate [nucleus] + Pi [nucleus] | several | - | INPP5B | -
(arm) | H2O + phosphatidylinositol-4,5-bisphosphate => pmet_HMR_8818 | nucleus | - | PLCB4 or PLCD4 or PLCG1 or PLCB2 or PLCB3 or PLCD3 or ENSG00000182621 or PLCD1 or ENSG00000197943 | -
(No1) | 3.2051e-07 prot_Q15147 [extracellular] + pmet_HMR_8818 [nucleus] => 1,2-diacylglycerol-LD-TAG pool [nucleus] + D-myo-inositol-1,4,5-trisphosphate [nucleus] + H+ [nucleus] | several | - | PLCB4 | -
(No2) | 3.2051e-07 prot_Q9BRC7 [extracellular] + pmet_HMR_8818 [nucleus] => 1,2-diacylglycerol-LD-TAG pool [nucleus] + D-myo-inositol-1,4,5-trisphosphate [nucleus] + H+ [nucleus] | several | - | PLCD4 | -
(No3) | 3.2051e-07 prot_P19174 [extracellular] + pmet_HMR_8818 [nucleus] => 1,2-diacylglycerol-LD-TAG pool [nucleus] + D-myo-inositol-1,4,5-trisphosphate [nucleus] + H+ [nucleus] | several | - | PLCG1 | -
(No4) | 3.2051e-07 prot_Q00722 [extracellular] + pmet_HMR_8818 [nucleus] => 1,2-diacylglycerol-LD-TAG pool [nucleus] + D-myo-inositol-1,4,5-trisphosphate [nucleus] + H+ [nucleus] | several | - | PLCB2 | -
(No5) | 3.2051e-07 prot_Q01970 [extracellular] + pmet_HMR_8818 [nucleus] => 1,2-diacylglycerol-LD-TAG pool [nucleus] + D-myo-inositol-1,4,5-trisphosphate [nucleus] + H+ [nucleus] | several | - | PLCB3 | -
(No6) | 3.2051e-07 prot_Q8N3E9 [extracellular] + pmet_HMR_8818 [nucleus] => 1,2-diacylglycerol-LD-TAG pool [nucleus] + D-myo-inositol-1,4,5-trisphosphate [nucleus] + H+ [nucleus] | several | - | PLCD3 | -
(No7) | 3.2051e-07 prot_Q9NQ66 [extracellular] + pmet_HMR_8818 [nucleus] => 1,2-diacylglycerol-LD-TAG pool [nucleus] + D-myo-inositol-1,4,5-trisphosphate [nucleus] + H+ [nucleus] | several | - | ENSG00000182621 | -
(No8) | 3.2051e-07 prot_P51178 [extracellular] + pmet_HMR_8818 [nucleus] => 1,2-diacylglycerol-LD-TAG pool [nucleus] + D-myo-inositol-1,4,5-trisphosphate [nucleus] + H+ [nucleus] | several | - | PLCD1 | -
(No9) | 3.2051e-07 prot_P16885 [extracellular] + pmet_HMR_8818 [nucleus] => 1,2-diacylglycerol-LD-TAG pool [nucleus] + D-myo-inositol-1,4,5-trisphosphate [nucleus] + H+ [nucleus] | several | - | ENSG00000197943 | -
(No2) | 0.00060106 prot_Q5T9C9 [extracellular] + pmet_HMR_8821 [nucleus] => ADP [nucleus] + H+ [nucleus] + phosphatidylinositol-4,5-bisphosphate [nucleus] | several | - | PIP5KL1 | -
(No3) | 0.00060106 prot_O60331 [extracellular] + pmet_HMR_8821 [nucleus] => ADP [nucleus] + H+ [nucleus] + phosphatidylinositol-4,5-bisphosphate [nucleus] | several | - | PIP5K1C | -
(No2) | 0.00010028 prot_Q9UBF8 [extracellular] + pmet_HMR_8830 [nucleus] => 1-phosphatidyl-1D-myo-inositol-4-phosphate [nucleus] + ADP [nucleus] + H+ [nucleus] | several | - | PI4KB | -
(No3) | 0.00010028 prot_Q9BTU6 [extracellular] + pmet_HMR_8830 [nucleus] => 1-phosphatidyl-1D-myo-inositol-4-phosphate [nucleus] + ADP [nucleus] + H+ [nucleus] | several | - | PI4K2A | -
(No4) | 0.00010028 prot_P42356 [extracellular] + pmet_HMR_8830 [nucleus] => 1-phosphatidyl-1D-myo-inositol-4-phosphate [nucleus] + ADP [nucleus] + H+ [nucleus] | several | - | PI4KA | -
(arm) | ATP + PI pool => pmet_HMR_8831 | nucleus | - | PIP5K1A or PIP5KL1 or PIP5K1C | -
(No1) | 0.00060106 prot_Q99755 [extracellular] + pmet_HMR_8831 [nucleus] => 1-phosphatidyl-1D-myo-inositol-5-phosphate [nucleus] + ADP [nucleus] | several | - | PIP5K1A | -
(arm) | 1-phosphatidyl-1D-myo-inositol-5-phosphate + ATP => pmet_HMR_8826 | nucleus | - | PIP4K2A or PIP4K2C or PIP4K2B | -
(No1) | 0.026455 prot_P48426 [extracellular] + pmet_HMR_8826 [nucleus] => ADP [nucleus] + phosphatidylinositol-4,5-bisphosphate [nucleus] | several | - | PIP4K2A | -
(No2) | 0.026455 prot_Q8TBX8 [extracellular] + pmet_HMR_8826 [nucleus] => ADP [nucleus] + phosphatidylinositol-4,5-bisphosphate [nucleus] | several | - | PIP4K2C | -
(No3) | 0.026455 prot_P78356 [extracellular] + pmet_HMR_8826 [nucleus] => ADP [nucleus] + phosphatidylinositol-4,5-bisphosphate [nucleus] | several | - | PIP4K2B | -
(No2) | 0.00060106 prot_Q5T9C9 [extracellular] + pmet_HMR_8831 [nucleus] => 1-phosphatidyl-1D-myo-inositol-5-phosphate [nucleus] + ADP [nucleus] | several | - | PIP5KL1 | -
(No3) | 0.00060106 prot_O60331 [extracellular] + pmet_HMR_8831 [nucleus] => 1-phosphatidyl-1D-myo-inositol-5-phosphate [nucleus] + ADP [nucleus] | several | - | PIP5K1C | -
(No1) | H2O [nucleus] + PI pool [nucleus] + 3.2051e-07 prot_Q9NQ66 [extracellular] => 1,2-diacylglycerol-LD-TAG pool [nucleus] + H+ [nucleus] + inositol-1-phosphate [nucleus] | several | - | ENSG00000182621 | -
(No2) | 2.8607e-07 prot_O15327 [extracellular] + pmet_HMR_8810 [nucleus] => 1-phosphatidyl-1D-myo-inositol-3-phosphate [nucleus] + Pi [nucleus] | several | - | INPP4B | -
(No2) | 1.7361 prot_P42336 [extracellular] + pmet_HMR_8816 [nucleus] => ADP [nucleus] + H+ [nucleus] + phosphatidylinositol-3,4,5-trisphosphate [nucleus] | several | - | PIK3CA | -
(No3) | 7.7809e-07 prot_O00329 [extracellular] + pmet_HMR_8816 [nucleus] => ADP [nucleus] + H+ [nucleus] + phosphatidylinositol-3,4,5-trisphosphate [nucleus] | several | - | PIK3CD | -

Subsystem: Inositol phosphate metabolism